1319.3 (emmamglass/PATHGENN): Ubiquinone and other terpenoid-quinone biosynthesis
Organism: Streptococcus sp. 'group B'
14 reactions and 6 genes.
The model file names no subsystems; reactions are grouped by the subsystem or pathway that their identifiers have in BiGG, VMH, KEGG or MetaCyc, so a group may be only a fragment of its pathway.
Gene identifiers with a prefix, such as sab:SAB0036, appear to be sequence matches in KEGG and can belong to other species.

reaction | equation | compartment | EC | gene rule | PMID
R08774 | 2-Polyprenyl-6-methoxy-1,4-benzoquinone + S-Adenosyl-L-methionine <-> 2-Polyprenyl-3-methyl-6-methoxy-1,4-benzoquinone + S-Adenosyl-homocysteine + H+ | cytosol | 2.1.1.201 | sab:SAB0036 | -
S-Adenosyl-L-Methione:Demethylmenaquinone Methyltransferase | 2dmmq7 + S-Adenosyl-L-methionine <-> mql7 + S-Adenosyl-homocysteine + H+ | cytosol | 2.1.1.163 | sab:SAB0036 | -
S-adenosyl-L-methione:demethylmenaquinol methyltransferase | Demethylmenaquinol + S-Adenosyl-L-methionine <-> Menaquinol + S-Adenosyl-homocysteine + H+ | cytosol | 2.1.1.163 | sab:SAB0036 | -
R05614 | 2-Octaprenyl-3-methyl-5-hydroxy-6-methoxy-1,4-benzoquinone + S-Adenosyl-L-methionine <-> Ubiquinone-8 + S-Adenosyl-homocysteine + 3 H+ | cytosol | 2.1.1.64 | vbh:CMV30_13695 | -
S-Adenosyl-L-Methionine:3-(All-Trans-Octaprenyl)Benzene-1,2-Diol 2-O-Methyltransferase | 2-Octaprenyl-6-hydroxyphenol + S-Adenosyl-L-methionine <-> 2-Octaprenyl-6-methoxyphenol + S-Adenosyl-homocysteine + H+ | cytosol | 2.1.1.222 | vbh:CMV30_13695 | -
S-Adenosyl-L-Methionine:3-Polyprenylcatechol 1-O-Methyltransferase; | 3-Polyprenylcatechol + S-Adenosyl-L-methionine <-> 2-Polyprenyl-6-methoxyphenol + S-Adenosyl-homocysteine + H+ | cytosol | 2.1.1.-, 2.1.1.222 | vbh:CMV30_13695 | -
R08781 | 2-Polyprenyl-3-methyl-5-hydroxy-6-methoxy-1,4-benzoquinone + S-Adenosyl-L-methionine <-> S-Adenosyl-homocysteine + Q | cytosol | 2.1.1.114, 2.1.1.64 | vbh:CMV30_13695 | -
Nadh:Menaquinone Oxidoreductase | NADH + H+ + mql7 <-> NAD + Menaquinol | cytosol | 1.6.5.2 | apak:AP3564_02830 | -
rxn03397_c | 2-Octaprenyl-6-methoxy-1,4-benzoquinone + S-Adenosyl-L-methionine -> 2-Octaprenyl-3-methyl-6-methoxy-1,4-benzoquinone + S-Adenosyl-homocysteine + H+ | cytosol | 2.1.1.201 | sab:SAB0036 | -
Tyrosine Transaminase | L-Tyrosine + 2-Oxoglutarate <-> p-hydroxyphenylpyruvate + L-Glutamate | cytosol | 2.6.1.1, 2.6.1.5, 2.6.1.57 | mdv:C5Q96_00430 | -
rxn04673 | 1-4-Dihydroxy-2-naphthoate + Phytyl diphosphate -> Demethylphylloquinone + CO2 + PPi + 2 H+ | cytosol | 2.5.1.- | sag:SAG1744 | -
rxn04674 | Demethylphylloquinone + S-Adenosyl-L-methionine -> Vitamin K1 + S-Adenosyl-homocysteine + H+ | cytosol | 2.1.1.163 | sab:SAB0036 | -
RXN-2562 | delta-Tocopherol + S-Adenosyl-L-methionine -> beta-Tocopherol + S-Adenosyl-homocysteine + H+ | cytosol | 2.1.1.95 | mmt:Metme_4393 | -
S-adenosyl-L-methionine:gamma-tocopherol 5-O-methyltransferase | gamma-Tocopherol + S-Adenosyl-L-methionine -> Vitamin E + S-Adenosyl-homocysteine + H+ | cytosol | 2.1.1.95 | mmt:Metme_4393 | -